One subsystem of iCAC490 (Fxe/biomodels), a genome-scale metabolic model of Clostridium acetobutylicum ATCC 824: 45 reactions and 16 genes.

1. ATP:UDP phosphotransferase, EC 2.7.4.6
   ATP + UDP <-> ADP + UTP  (cytoplasm)
   Genes: Unassigned

2. UTP:cytidine 5'-phosphotransferase, EC 2.7.1.48
   UTP + Cytidine <-> UDP + CMP + 0.85 H+  (cytoplasm)
   Genes: CAC0672

3. UTP:L-glutamine amido-ligase (ADP-forming), EC 6.3.4.2
   H2O + ATP + L-Glutamine + UTP -> ADP + Orthophosphate + L-Glutamate + CTP + 1.53 H+  (cytoplasm)
   Genes: CAC2892

4. CTP aminohydrolase, EC 3.5.4.13
   H2O + CTP + 0.99 H+ -> NH3 + UTP  (cytoplasm)
   Genes: CAC0025

5. UTP:uridine 5'-phosphotransferase, EC 2.7.1.48
   UTP + Uridine <-> UDP + 0.85 H+ + UMP  (cytoplasm)
   Genes: CAC0672

6. ATP:UMP phosphotransferase, EC 2.7.4.4, 2.7.4.14, 2.7.4.22
   ATP + 0.57 H+ + UMP <-> ADP + UDP  (cytoplasm)
   Genes: CAC1848

7. UMP:diphosphate phospho-alpha-D-ribosyltransferase, EC 2.4.2.9
   Uracil + 5-Phospho-alpha-D-ribose 1-diphosphate <-> Diphosphate + 0.37 H+ + UMP  (cytoplasm)
   Genes: CAC2113|CAC2879

8. GTP:uridine 5'-phosphotransferase, EC 2.7.1.48
   GTP + Uridine <-> GDP + 0.85 H+ + UMP  (cytoplasm)
   Genes: CAC0672

9. dATP:uridine 5'-phosphotransferase, EC 2.7.1.48
   dATP + Uridine <-> 0.84 H+ + UMP + dADP  (cytoplasm)
   Genes: CAC0672

10. dGTP:uridine 5'-phosphotransferase, EC 2.7.1.48
   dGTP + Uridine <-> 0.85 H+ + UMP + dGDP  (cytoplasm)
   Genes: CAC0672

11. dTTP:uridine 5'-phosphotransferase, EC 2.7.1.48
   Uridine + dTTP <-> 0.85 H+ + UMP + dTDP  (cytoplasm)
   Genes: CAC0672

12. dCTP:uridine 5'-phosphotransferase, EC 2.7.1.48
   Uridine + dCTP <-> 0.85 H+ + UMP + dCDP  (cytoplasm)
   Genes: CAC0672

13. ATP:dCDP phosphotransferase, EC 2.7.4.6
   ATP + dCDP -> ADP + dCTP  (cytoplasm)
   Genes: Unassigned

14. dCTP aminohydrolase, EC 3.5.4.13
   H2O + 0.99 H+ + dCTP -> NH3 + dUTP  (cytoplasm)
   Genes: CAC0025

15. dUTP nucleotidohydrolase, EC 3.6.1.19, 3.6.1.23
   H2O + dUTP -> Diphosphate + 1.22 H+ + dUMP  (cytoplasm)
   Genes: CAC1210|CAC1425

16. ATP:deoxyuridine 5'-phosphotransferase, EC 2.7.1.21
   ATP + Deoxyuridine <-> ADP + 0.84 H+ + dUMP  (cytoplasm)
   Genes: CAC2887

17. dUTP:uridine 5'-phosphotransferase, EC 2.7.1.48
   Uridine + dUTP -> 0.85 H+ + UMP + dUDP  (cytoplasm)
   Genes: CAC0672

18. dUTP:cytidine 5'-phosphotransferase, EC 2.7.1.48
   dUTP + Cytidine -> CMP + 0.85 H+ + dUDP  (cytoplasm)
   Genes: CAC0672

19. dCTP:cytidine 5'-phosphotransferase, EC 2.7.1.48
   dCTP + Cytidine <-> CMP + 0.85 H+ + dCDP  (cytoplasm)
   Genes: CAC0672

20. ATP:dTDP phosphotransferase, EC 2.7.4.6
   ATP + dTDP -> ADP + dTTP  (cytoplasm)
   Genes: Unassigned

21. dTTP:cytidine 5'-phosphotransferase, EC 2.7.1.48
   dTTP + Cytidine <-> CMP + 0.85 H+ + dTDP  (cytoplasm)
   Genes: CAC0672

22. ATP:dTMP phosphotransferase, EC 2.7.4.9, 2.7.4.12
   ATP + 0.57 H+ + dTMP <-> ADP + dTDP  (cytoplasm)
   Genes: Unassigned

23. dGTP:cytidine 5'-phosphotransferase, EC 2.7.1.48
   dGTP + Cytidine <-> CMP + 0.85 H+ + dGDP  (cytoplasm)
   Genes: CAC0672

24. dATP:cytidine 5'-phosphotransferase, EC 2.7.1.48
   dATP + Cytidine <-> CMP + 0.84 H+ + dADP  (cytoplasm)
   Genes: CAC0672

25. 2'-Deoxyuridine 5'-triphosphate:oxydized-thioredoxin, EC 1.17.4.2
   UTP + Thioredoxin -> H2O + Thioredoxin disulfide + dUTP  (cytoplasm)
   Genes: CAC0480|CAC1209

26. NADPH:oxidized-thioredoxin oxidoreductase, EC 1.8.1.9
   NADPH + H+ + Thioredoxin disulfide -> NADP+ + Thioredoxin  (cytoplasm)
   Genes: CAC0869

27. 2'-Deoxyuridine 5'-triphosphate:oxydized-thioredoxin, EC 1.17.4.2
   CTP + Thioredoxin -> H2O + Thioredoxin disulfide + dCTP  (cytoplasm)
   Genes: CAC0480|CAC1209

28. ATP:CDP phosphotransferase, EC 2.7.4.6
   ATP + CDP <-> ADP + CTP  (cytoplasm)
   Genes: Unassigned

29. ATP:CMP phosphotransferase, EC 2.7.4.14
   ATP + CMP + 0.57 H+ <-> ADP + CDP  (cytoplasm)
   Genes: CAC1848

30. ATP:cytidine 5'-phosphotransferase, EC 2.7.1.48
   ATP + Cytidine <-> ADP + CMP + 0.84 H+  (cytoplasm)
   Genes: CAC0672

31. GTP:cytidine 5'-phosphotransferase, EC 2.7.1.48
   GTP + Cytidine <-> GDP + CMP + 0.85 H+  (cytoplasm)
   Genes: CAC0672

32. orotidine-5'-phosphate carboxy-lyase (UMP-forming), EC 4.1.1.23
   0.96 H+ + Orotidine 5'-phosphate -> CO2 + UMP  (cytoplasm)
   Genes: CAC2652

33. ATP:thymidine 5'-phosphotransferase, EC 2.7.1.21
   ADP + 0.84 H+ + dTMP <-> ATP + Thymidine  (cytoplasm)
   Genes: CAC2887

34. thymidine:phosphate deoxy-alpha-D-ribosyltransferase, EC 2.4.2.4
   Orthophosphate + Thymidine <-> 0.26 H+ + Thymine + 2-Deoxy-D-ribose 1-phosphate  (cytoplasm)
   Genes: Unassigned

35. NaN
   Orthophosphate + Deoxyuridine <-> 0.26 H+ + Uracil + 2-Deoxy-D-ribose 1-phosphate  (cytoplasm)
   Genes: Unassigned

36. dCMP aminohydrolase, EC 3.5.4.12
   H2O + 0.98 H+ + dCMP -> NH3 + dUMP  (cytoplasm)
   Genes: CAC2876

37. 2'-Deoxycytidine 5'-monophosphate phosphohydrolase, EC 3.1.3.5
   H2O + 0.32 H+ + dCMP -> Orthophosphate + Deoxycytidine  (cytoplasm)
   Genes: Unassigned

38. Deoxycytidine aminohydrolase, EC 3.5.4.5, 3.5.4.14
   H2O + 0.98 H+ + Deoxycytidine -> NH3 + Deoxyuridine  (cytoplasm)
   Genes: CAC1544|CAC2609

39. (S)-dihydroorotate:NAD+ oxidoreductase, EC 1.3.1.14, 1.3.99.11
   NAD+ + (S)-Dihydroorotate <-> NADH + 0.98 H+ + Orotate  (cytoplasm)
   Genes: Unassigned

40. Orotidine-5'-phosphate:diphosphate, EC 2.4.2.10
   Diphosphate + 0.34 H+ + Orotidine 5'-phosphate <-> 5-Phospho-alpha-D-ribose 1-diphosphate + Orotate  (cytoplasm)
   Genes: CAC0027

41. Cytidine aminohydrolase, EC 3.5.4.5
   H2O + 0.98 H+ + Cytidine -> NH3 + Uridine  (cytoplasm)
   Genes: CAC1544|CAC2609

42. ATP:uridine 5'-phosphotransferase, EC 2.7.1.48
   ATP + Uridine -> ADP + 0.84 H+ + UMP  (cytoplasm)
   Genes: CAC0672

43. (S)-dihydroorotate amidohydrolase, EC 3.5.2.3
   H2O + (S)-Dihydroorotate <-> 0.97 H+ + N-Carbamoyl-L-aspartate  (cytoplasm)
   Genes: CAC0519

44. Cytidine:orthophosphate alpha-D-ribosyltransferase, EC 2.4.2.2
   Orthophosphate + Cytidine <-> 0.32 H+ + Cytosine + alpha-D-Ribose 1-phosphate  (cytoplasm)
   Genes: CAC1546

45. Cytosine aminohydrolase, EC 3.5.4.1
   H2O + 0.98 H+ + Cytosine -> NH3 + Uracil  (cytoplasm)
   Genes: Unassigned

Subsystem: Pyrimidine metabolism